Transport, Outer Membrane in an organism or community that the file does not name
Subsystem of SRR9220364.asm1 (Gibbons-Lab/2021_microbiome_course_data), a genome-scale metabolic model of an organism or community that the file does not name. It holds 23 reactions.
The model file names no subsystems; reactions are grouped by the subsystem or pathway that their identifiers have in BiGG, VMH, KEGG or MetaCyc, so a group may be only a fragment of its pathway.

1. 1,4-alpha-D-glucan transport via diffusion (extracellular to periplasm) irreversible (14GLUCANtexi), EC 2.4.1.161
   1,4-alpha-D-glucan [extracellular space] → 1,4-alpha-D-glucan [periplasm]

2. 2 5 diketo D gluconate transport via diffusion  extracellular to periplasm (25DKGLCNtex)
   2,5-diketo-D-gluconate [extracellular space] ⇌ 2,5-diketo-D-gluconate [periplasm]

3. 3OXOADPt LPAREN ex RPAREN (3OXOADPt_ex)
   3-Oxoadipate [extracellular space] ⇌ 3-Oxoadipate [periplasm]

4. Protocatechuate outher membrane transport (3_4DHBZt2)
   3,4-Dihydroxybenzoate [extracellular space] ⇌ 3,4-Dihydroxybenzoate [periplasm]

5. 4-Hydroxybenzoate transport (extracellular) (4HBZtex)
   4-Hydroxybenzoate [extracellular space] ⇌ 4-Hydroxybenzoate [periplasm]

6. 4 Oxopentanoate transport via diffusion (4OXPTNtex)
   4 Oxopentanoate [extracellular space] ⇌ 4 Oxopentanoate [periplasm]

7. Benzyl alcohol transport via diffusion (extraorganism to periplasm) (BZALCtex)
   Benzyl alcohol [periplasm] ⇌ Benzyl alcohol [extracellular space]

8. Co transport via diffusion (extracellular to periplasm) (COt_1)
   Carbon monoxide [extracellular space] ⇌ Carbon monoxide [periplasm]
   Genes: none (spontaneous)

9. Creatine transport via diffusion  extracellular to periplasm (CREATtex)
   Creatine cytosol [extracellular space] ⇌ Creatine cytosol [periplasm]

10. Creatinine transport via diffusion  extracellular to periplasm (CRTNtex)
   Creatinine [extracellular space] ⇌ Creatinine [periplasm]

11. Ferric-dicitrate transport via ton system (extracellular) (FE3DCITtonex)
   Fe(III)dicitrate [extracellular space] + H+ [periplasm] → Fe(III)dicitrate [periplasm] + H+ [cytosol]

12. Fe-enterobactin transport via ton system (extracellular) (FEENTERtonex)
   Fe-enterobactin [extracellular space] + H+ [periplasm] → Fe-enterobactin [periplasm] + H+ [cytosol]

13. Glutarate transport via diffusion  extracellular to periplasm (GLUTARtex)
   Glutarate [extracellular space] ⇌ Glutarate [periplasm]

14. Bicarbonate transport via diffusion (extracellular to periplasm) (HCO3tex)
   Bicarbonate [extracellular space] ⇌ Bicarbonate [periplasm]

15. MaltoseMaltotriose transport via diffusion (extracellular to periplasm) irreversible (MALTtexi)
   Maltose [extracellular space] → Maltose [periplasm]

16. Phenylethanol transport difusion (PEALtex)
   Phenylethyl alcohol [extracellular space] ⇌ Phenylethyl alcohol [periplasm]

17. R 3 Hydroxy acid transport diffusion C100  extracellular to periplasm (RHA100tex)
   3 hydroxydecanoic acid [periplasm] ⇌ 3 hydroxydecanoic acid [extracellular space]

18. R 3 Hydroxy acid transport diffusion C101  extracellular to periplasm (RHA101tex)
   3 Hydroxy 4Z decenic acid [periplasm] ⇌ 3 Hydroxy 4Z decenic acid [extracellular space]

19. R 3 Hydroxy acid transport diffusion C140  extracellularperiplasm (RHA140tex)
   3 Hydroxytetradecanoic acid [periplasm] ⇌ 3 Hydroxytetradecanoic acid [extracellular space]

20. R 3 Hydroxy acid transport diffusion C60  extracellular to periplasm (RHA60tex)
   3 hydroxyhexanoic acid [periplasm] ⇌ 3 hydroxyhexanoic acid [extracellular space]

21. Salmochelin S4 Fe III transport via ton system extracellular (SALCHS4FEtonex)
   H+ [periplasm] + Salmochelin-S4-Fe-III [extracellular space] → H+ [cytosol] + Salmochelin-S4-Fe-III [periplasm]

22. Trinitrotoluene transport via diffusion  extracellular to periplasm  irreversible (TNTtex)
   2 4 6 Trinitrotoluene [extracellular space] → 2 4 6 Trinitrotoluene [periplasm]

23. Uridine transport via diffusion (extracellular to periplasm) (URItex)
   Uridine [extracellular space] ⇌ Uridine [periplasm]